One subsystem of The Consensus Genome-Scale Metabolic Model of Yeast (hongzhonglu/digital_cell_course), a genome-scale metabolic model of Saccharomyces cerevisiae S288C: 46 reactions and 10 genes.

- 4-diphospho-1D-myo-inositol pentakisphosphate + H2O => H+ + myo-inositol hexakisphosphate + phosphate in the cytoplasm. 4PP-IP5 depyrophosphorylation to IP6 (EC 2.7.4.21, 2.7.4.24, 3.6.1.52, 3.6.1.60), encoded by VIP1 or DDP1. PMID 17412958. model.S(601,56) curated (PR #222) | rxnDirection curated (PR #227)
- 5-diphospho-1D-myo-inositol pentakisphosphate + H2O => H+ + myo-inositol hexakisphosphate + phosphate in the cytoplasm. 5-diphosphoinositol-1,2,3,4,6-pentakisphosphate diphosphohydrolase (EC 3.6.1.52, 3.6.1.60), encoded by DDP1. PMID 10419486. model.S(601,65) curated (PR #222)
- 6-diphospho-1D-myo-inositol pentakisphosphate + H2O => H+ + myo-inositol hexakisphosphate + phosphate in the cytoplasm. 6PP-IP5 depyrophosphorylation to IP6 (EC 2.7.4.21, 2.7.4.24, 3.6.1.52, 3.6.1.60), encoded by VIP1 or DDP1. PMID 17412958. model.S(601,75) curated (PR #222) | rxnDirection curated (PR #227)
- 5,6-bis(diphospho)-1D-myo-inositol tetrakisphosphate + 3 H2O => 3 H+ + myo-inositol 1,3,4,5,6-pentakisphosphate + 3 phosphate in the cytoplasm. diphosphoinositol-1,3,4,6-tetrakisphosphate diphosphohydrolase (EC 3.6.1.52, 3.6.1.60), encoded by DDP1. PMID 10419486. model.S(601,314) curated (PR #222)
- D-glucose 6-phosphate => 1D-myo-inositol 1-phosphate in the cytoplasm. myo-inositol-1-phosphate synthase (EC 5.5.1.4), encoded by INO1.
- 1D-myo-inositol 1-phosphate + H2O => myo-inositol + phosphate in the cytoplasm. myo-inositol 1-phosphatase (EC 3.1.3.25), encoded by INM2 or INM1. PMID 10844654.
- CDP-diacylglycerol (1-16:0, 2-16:1) + myo-inositol => 2 H+ + CMP + 1-phosphatidyl-1D-myo-inositol (1-16:0, 2-16:1) in the endoplasmic reticulum membrane. PI synthase (1-16:0, 2-16:1), ER membrane (EC 2.7.8.11), encoded by PIS1. PMID 22345606. model.S(1281,1146) curated (PR #222)
- CDP-diacylglycerol (1-16:1, 2-16:1) + myo-inositol => 2 H+ + CMP + 1-phosphatidyl-1D-myo-inositol (1-16:1, 2-16:1) in the endoplasmic reticulum membrane. PI synthase (1-16:1, 2-16:1), ER membrane (EC 2.7.8.11), encoded by PIS1. PMID 22345606. model.S(1281,1147) curated (PR #222)
- CDP-diacylglycerol (1-18:0, 2-16:1) + myo-inositol => 2 H+ + CMP + 1-phosphatidyl-1D-myo-inositol (1-18:0, 2-16:1) in the endoplasmic reticulum membrane. PI synthase (1-18:0, 2-16:1), ER membrane (EC 2.7.8.11), encoded by PIS1. PMID 22345606. model.S(1281,1148) curated (PR #222)
- CDP-diacylglycerol (1-18:1, 2-16:1) + myo-inositol => 2 H+ + CMP + 1-phosphatidyl-1D-myo-inositol (1-18:1, 2-16:1) in the endoplasmic reticulum membrane. PI synthase (1-18:1, 2-16:1), ER membrane (EC 2.7.8.11), encoded by PIS1. PMID 22345606. model.S(1281,1149) curated (PR #222)
- CDP-diacylglycerol (1-16:0, 2-18:1) + myo-inositol => 2 H+ + CMP + 1-phosphatidyl-1D-myo-inositol (1-16:0, 2-18:1) in the endoplasmic reticulum membrane. PI synthase (1-16:0, 2-18:1), ER membrane (EC 2.7.8.11), encoded by PIS1. PMID 22345606. model.S(1281,1150) curated (PR #222)
- CDP-diacylglycerol (1-16:1, 2-18:1) + myo-inositol => 2 H+ + CMP + 1-phosphatidyl-1D-myo-inositol (1-16:1, 2-18:1) in the endoplasmic reticulum membrane. PI synthase (1-16:1, 2-18:1), ER membrane (EC 2.7.8.11), encoded by PIS1. PMID 22345606. model.S(1281,1151) curated (PR #222)
- CDP-diacylglycerol (1-18:0, 2-18:1) + myo-inositol => 2 H+ + CMP + 1-phosphatidyl-1D-myo-inositol (1-18:0, 2-18:1) in the endoplasmic reticulum membrane. PI synthase (1-18:0, 2-18:1), ER membrane (EC 2.7.8.11), encoded by PIS1. PMID 22345606. model.S(1281,1152) curated (PR #222)
- CDP-diacylglycerol (1-18:1, 2-18:1) + myo-inositol => 2 H+ + CMP + 1-phosphatidyl-1D-myo-inositol (1-18:1, 2-18:1) in the endoplasmic reticulum membrane. PI synthase (1-18:1, 2-18:1), ER membrane (EC 2.7.8.11), encoded by PIS1. PMID 22345606. model.S(1281,1153) curated (PR #222)
- H+ + ATP + 1-phosphatidyl-1D-myo-inositol (1-16:0, 2-16:1) => ADP + 1-phosphatidyl-1D-myo-inositol 4-phosphate (1-16:0, 2-16:1) in the cell envelope. phosphatidylinositol 4-kinase (1-16:0, 2-16:1), cell envelope (EC 2.7.1.67), encoded by LSB6 or STT4. PMID 22345606. model.S(600,1504) curated (PR #222)
- H+ + ATP + 1-phosphatidyl-1D-myo-inositol (1-16:1, 2-16:1) => ADP + 1-phosphatidyl-1D-myo-inositol 4-phosphate (1-16:1, 2-16:1) in the cell envelope. phosphatidylinositol 4-kinase (1-16:1, 2-16:1), cell envelope (EC 2.7.1.67), encoded by LSB6 or STT4. PMID 22345606. model.S(600,1505) curated (PR #222)
- H+ + ATP + 1-phosphatidyl-1D-myo-inositol (1-18:0, 2-16:1) => ADP + 1-phosphatidyl-1D-myo-inositol 4-phosphate (1-18:0, 2-16:1) in the cell envelope. phosphatidylinositol 4-kinase (1-18:0, 2-16:1), cell envelope (EC 2.7.1.67), encoded by LSB6 or STT4. PMID 22345606. model.S(600,1506) curated (PR #222)
- H+ + ATP + 1-phosphatidyl-1D-myo-inositol (1-18:1, 2-16:1) => ADP + 1-phosphatidyl-1D-myo-inositol 4-phosphate (1-18:1, 2-16:1) in the cell envelope. phosphatidylinositol 4-kinase (1-18:1, 2-16:1), cell envelope (EC 2.7.1.67), encoded by LSB6 or STT4. PMID 22345606. model.S(600,1507) curated (PR #222)
- H+ + ATP + 1-phosphatidyl-1D-myo-inositol (1-16:0, 2-18:1) => ADP + 1-phosphatidyl-1D-myo-inositol 4-phosphate (1-16:0, 2-18:1) in the cell envelope. phosphatidylinositol 4-kinase (1-16:0, 2-18:1), cell envelope (EC 2.7.1.67), encoded by LSB6 or STT4. PMID 22345606. model.S(600,1508) curated (PR #222)
- H+ + ATP + 1-phosphatidyl-1D-myo-inositol (1-16:1, 2-18:1) => ADP + 1-phosphatidyl-1D-myo-inositol 4-phosphate (1-16:1, 2-18:1) in the cell envelope. phosphatidylinositol 4-kinase (1-16:1, 2-18:1), cell envelope (EC 2.7.1.67), encoded by LSB6 or STT4. PMID 22345606. model.S(600,1509) curated (PR #222)
- H+ + ATP + 1-phosphatidyl-1D-myo-inositol (1-18:0, 2-18:1) => ADP + 1-phosphatidyl-1D-myo-inositol 4-phosphate (1-18:0, 2-18:1) in the cell envelope. phosphatidylinositol 4-kinase (1-18:0, 2-18:1), cell envelope (EC 2.7.1.67), encoded by LSB6 or STT4. PMID 22345606. model.S(600,1510) curated (PR #222)
- H+ + ATP + 1-phosphatidyl-1D-myo-inositol (1-18:1, 2-18:1) => ADP + 1-phosphatidyl-1D-myo-inositol 4-phosphate (1-18:1, 2-18:1) in the cell envelope. phosphatidylinositol 4-kinase (1-18:1, 2-18:1), cell envelope (EC 2.7.1.67), encoded by LSB6 or STT4. PMID 22345606. model.S(600,1511) curated (PR #222)
- H+ + 1-phosphatidyl-1D-myo-inositol (1-16:0, 2-16:1) + ATP => ADP + 1-phosphatidyl-1D-myo-inositol 4-phosphate (1-16:0, 2-16:1) in the vacuolar membrane. phosphatidylinositol 4-kinase (1-16:0, 2-16:1), vacuolar membrane (EC 2.7.1.67), encoded by LSB6. PMID 22345606. model.S(1658,1512) curated (PR #222)
- H+ + ATP + 1-phosphatidyl-1D-myo-inositol (1-16:1, 2-16:1) => ADP + 1-phosphatidyl-1D-myo-inositol 4-phosphate (1-16:1, 2-16:1) in the vacuolar membrane. phosphatidylinositol 4-kinase (1-16:1, 2-16:1), vacuolar membrane (EC 2.7.1.67), encoded by LSB6. PMID 22345606. model.S(1658,1513) curated (PR #222)
- H+ + ATP + 1-phosphatidyl-1D-myo-inositol (1-18:0, 2-16:1) => ADP + 1-phosphatidyl-1D-myo-inositol 4-phosphate (1-18:0, 2-16:1) in the vacuolar membrane. phosphatidylinositol 4-kinase (1-18:0, 2-16:1), vacuolar membrane (EC 2.7.1.67), encoded by LSB6. PMID 22345606. model.S(1658,1514) curated (PR #222)
- H+ + ATP + 1-phosphatidyl-1D-myo-inositol (1-18:1, 2-16:1) => ADP + 1-phosphatidyl-1D-myo-inositol 4-phosphate (1-18:1, 2-16:1) in the vacuolar membrane. phosphatidylinositol 4-kinase (1-18:1, 2-16:1), vacuolar membrane (EC 2.7.1.67), encoded by LSB6. PMID 22345606. model.S(1658,1515) curated (PR #222)
- H+ + ATP + 1-phosphatidyl-1D-myo-inositol (1-16:0, 2-18:1) => ADP + 1-phosphatidyl-1D-myo-inositol 4-phosphate (1-16:0, 2-18:1) in the vacuolar membrane. phosphatidylinositol 4-kinase (1-16:0, 2-18:1), vacuolar membrane (EC 2.7.1.67), encoded by LSB6. PMID 22345606. model.S(1658,1516) curated (PR #222)
- H+ + ATP + 1-phosphatidyl-1D-myo-inositol (1-16:1, 2-18:1) => ADP + 1-phosphatidyl-1D-myo-inositol 4-phosphate (1-16:1, 2-18:1) in the vacuolar membrane. phosphatidylinositol 4-kinase (1-16:1, 2-18:1), vacuolar membrane (EC 2.7.1.67), encoded by LSB6. PMID 22345606. model.S(1658,1517) curated (PR #222)
- H+ + ATP + 1-phosphatidyl-1D-myo-inositol (1-18:0, 2-18:1) => ADP + 1-phosphatidyl-1D-myo-inositol 4-phosphate (1-18:0, 2-18:1) in the vacuolar membrane. phosphatidylinositol 4-kinase (1-18:0, 2-18:1), vacuolar membrane (EC 2.7.1.67), encoded by LSB6. PMID 22345606. model.S(1658,1518) curated (PR #222)
- H+ + ATP + 1-phosphatidyl-1D-myo-inositol (1-18:1, 2-18:1) => ADP + 1-phosphatidyl-1D-myo-inositol 4-phosphate (1-18:1, 2-18:1) in the vacuolar membrane. phosphatidylinositol 4-kinase (1-18:1, 2-18:1), vacuolar membrane (EC 2.7.1.67), encoded by LSB6. PMID 22345606. model.S(1658,1519) curated (PR #222)
- H+ + 1-phosphatidyl-1D-myo-inositol (1-16:0, 2-16:1) + ATP => ADP + 1-phosphatidyl-1D-myo-inositol 4-phosphate (1-16:0, 2-16:1) in the Golgi membrane. phosphatidylinositol 4-kinase (1-16:0, 2-16:1), Golgi membrane (EC 2.7.1.67), encoded by FRQ1 and PIK1. PMID 22345606. model.S(1640,1520) curated (PR #222)
- H+ + ATP + 1-phosphatidyl-1D-myo-inositol (1-16:1, 2-16:1) => ADP + 1-phosphatidyl-1D-myo-inositol 4-phosphate (1-16:1, 2-16:1) in the Golgi membrane. phosphatidylinositol 4-kinase (1-16:1, 2-16:1), Golgi membrane (EC 2.7.1.67), encoded by FRQ1 and PIK1. PMID 22345606. model.S(1640,1521) curated (PR #222)
- H+ + ATP + 1-phosphatidyl-1D-myo-inositol (1-18:0, 2-16:1) => ADP + 1-phosphatidyl-1D-myo-inositol 4-phosphate (1-18:0, 2-16:1) in the Golgi membrane. phosphatidylinositol 4-kinase (1-18:0, 2-16:1), Golgi membrane (EC 2.7.1.67), encoded by FRQ1 and PIK1. PMID 22345606. model.S(1640,1522) curated (PR #222)
- H+ + ATP + 1-phosphatidyl-1D-myo-inositol (1-18:1, 2-16:1) => ADP + 1-phosphatidyl-1D-myo-inositol 4-phosphate (1-18:1, 2-16:1) in the Golgi membrane. phosphatidylinositol 4-kinase (1-18:1, 2-16:1), Golgi membrane (EC 2.7.1.67), encoded by FRQ1 and PIK1. PMID 22345606. model.S(1640,1523) curated (PR #222)
- H+ + ATP + 1-phosphatidyl-1D-myo-inositol (1-16:0, 2-18:1) => ADP + 1-phosphatidyl-1D-myo-inositol 4-phosphate (1-16:0, 2-18:1) in the Golgi membrane. phosphatidylinositol 4-kinase (1-16:0, 2-18:1), Golgi membrane (EC 2.7.1.67), encoded by FRQ1 and PIK1. PMID 22345606. model.S(1640,1524) curated (PR #222)
- H+ + ATP + 1-phosphatidyl-1D-myo-inositol (1-16:1, 2-18:1) => ADP + 1-phosphatidyl-1D-myo-inositol 4-phosphate (1-16:1, 2-18:1) in the Golgi membrane. phosphatidylinositol 4-kinase (1-16:1, 2-18:1), Golgi membrane (EC 2.7.1.67), encoded by FRQ1 and PIK1. PMID 22345606. model.S(1640,1525) curated (PR #222)
- H+ + ATP + 1-phosphatidyl-1D-myo-inositol (1-18:0, 2-18:1) => ADP + 1-phosphatidyl-1D-myo-inositol 4-phosphate (1-18:0, 2-18:1) in the Golgi membrane. phosphatidylinositol 4-kinase (1-18:0, 2-18:1), Golgi membrane (EC 2.7.1.67), encoded by FRQ1 and PIK1. PMID 22345606. model.S(1640,1526) curated (PR #222)
- H+ + ATP + 1-phosphatidyl-1D-myo-inositol (1-18:1, 2-18:1) => ADP + 1-phosphatidyl-1D-myo-inositol 4-phosphate (1-18:1, 2-18:1) in the Golgi membrane. phosphatidylinositol 4-kinase (1-18:1, 2-18:1), Golgi membrane (EC 2.7.1.67), encoded by FRQ1 and PIK1. PMID 22345606. model.S(1640,1527) curated (PR #222)
- ATP + H+ + 1-phosphatidyl-1D-myo-inositol (1-16:0, 2-16:1) => ADP + 1-phosphatidyl-1D-myo-inositol 4-phosphate (1-16:0, 2-16:1) in the nucleus. phosphatidylinositol 4-kinase (1-16:0, 2-16:1), nucleus (EC 2.7.1.67), encoded by PIK1. PMID 22345606. model.S(607,1528) curated (PR #222)
- ATP + H+ + 1-phosphatidyl-1D-myo-inositol (1-16:1, 2-16:1) => ADP + 1-phosphatidyl-1D-myo-inositol 4-phosphate (1-16:1, 2-16:1) in the nucleus. phosphatidylinositol 4-kinase (1-16:1, 2-16:1), nucleus (EC 2.7.1.67), encoded by PIK1. PMID 22345606. model.S(607,1529) curated (PR #222)
- ATP + H+ + 1-phosphatidyl-1D-myo-inositol (1-18:0, 2-16:1) => ADP + 1-phosphatidyl-1D-myo-inositol 4-phosphate (1-18:0, 2-16:1) in the nucleus. phosphatidylinositol 4-kinase (1-18:0, 2-16:1), nucleus (EC 2.7.1.67), encoded by PIK1. PMID 22345606. model.S(607,1530) curated (PR #222)
- ATP + H+ + 1-phosphatidyl-1D-myo-inositol (1-18:1, 2-16:1) => ADP + 1-phosphatidyl-1D-myo-inositol 4-phosphate (1-18:1, 2-16:1) in the nucleus. phosphatidylinositol 4-kinase (1-18:1, 2-16:1), nucleus (EC 2.7.1.67), encoded by PIK1. PMID 22345606. model.S(607,1531) curated (PR #222)
- ATP + H+ + 1-phosphatidyl-1D-myo-inositol (1-16:0, 2-18:1) => ADP + 1-phosphatidyl-1D-myo-inositol 4-phosphate (1-16:0, 2-18:1) in the nucleus. phosphatidylinositol 4-kinase (1-16:0, 2-18:1), nucleus (EC 2.7.1.67), encoded by PIK1. PMID 22345606. model.S(607,1532) curated (PR #222)
- ATP + H+ + 1-phosphatidyl-1D-myo-inositol (1-16:1, 2-18:1) => ADP + 1-phosphatidyl-1D-myo-inositol 4-phosphate (1-16:1, 2-18:1) in the nucleus. phosphatidylinositol 4-kinase (1-16:1, 2-18:1), nucleus (EC 2.7.1.67), encoded by PIK1. PMID 22345606. model.S(607,1533) curated (PR #222)
- ATP + H+ + 1-phosphatidyl-1D-myo-inositol (1-18:0, 2-18:1) => ADP + 1-phosphatidyl-1D-myo-inositol 4-phosphate (1-18:0, 2-18:1) in the nucleus. phosphatidylinositol 4-kinase (1-18:0, 2-18:1), nucleus (EC 2.7.1.67), encoded by PIK1. PMID 22345606. model.S(607,1534) curated (PR #222)
- ATP + H+ + 1-phosphatidyl-1D-myo-inositol (1-18:1, 2-18:1) => ADP + 1-phosphatidyl-1D-myo-inositol 4-phosphate (1-18:1, 2-18:1) in the nucleus. phosphatidylinositol 4-kinase (1-18:1, 2-18:1), nucleus (EC 2.7.1.67), encoded by PIK1. PMID 22345606. model.S(607,1535) curated (PR #222)

Subsystem: Inositol phosphate metabolism